Tryptophan metabolism in Escherichia coli 2722950
Subsystem of AGORA2 Escherichia coli 2722950, a genome-scale metabolic model of Escherichia coli 2722950, version 2.01. It holds 18 reactions and 28 genes.

1. 5-Hydroxy-L-Tryptophan Decarboxy-Lyase (5HLTDL), EC 4.1.1.28
   5-hydroxy-L-tryptophan + H+ -> CO2 + Serotonin  (cytosol)
   Genes: EC2722950_RS22710 or WP_001005586.1

2. 5-Hydroxykynurenamine Decarboxy-Lyase (5HXKYNDCL), EC 4.1.1.28
   5-hydroxykynurenine + H+ -> 5-Hydroxykynurenamine + CO2  (cytosol)
   Genes: EC2722950_RS22710 or WP_001005586.1

3. Acetyl Coenzyme A C-Acetyltransferase (ACACT1r), EC 2.3.1.9
   2 Acetyl-CoA <-> Acetoacetyl-CoA + CoA  (cytosol)
   Genes: (WP_000531952.1 or WP_000438725.1 or EC2722950_RS14170 or EC2722950_RS13570 or EC2722950_RS22130) or (WP_000786547.1 or EC2722950_RS13570 or EC2722950_RS22130 or EC2722950_RS14170 or EC2722950_RS16340 or WP_000656030.1)

4. anthranilate synthase (ANS), EC 4.1.3.27
   chorismate + L-glutamine -> anthranilate + L-glutamate + H+ + Pyruvate  (cytosol)
   Genes: 1116121.3.1580_2_5.peg or 1116121.3.1581_1.peg or 1116121.3.2376_1.peg

5. anthranilate phosphoribosyltransferase (ANPRT), EC 2.4.2.18
   anthranilate + 5-Phospho-alpha-D-ribose 1-diphosphate -> Diphosphate + N-(5-Phospho-D-ribosyl)anthranilate  (cytosol)
   Genes: 1116121.3.1580_2_5.peg

6. phosphoribosylanthranilate isomerase (PRAI), EC 5.3.1.24
   N-(5-Phospho-D-ribosyl)anthranilate <-> 1-(2-Carboxyphenylamino)-1-deoxy-D-ribulose 5-phosphate  (cytosol)
   Genes: 1116121.3.1579_9_6.peg

7. indole-3-glycerol-phosphate synthase (IGPS), EC 4.1.1.48
   1-(2-Carboxyphenylamino)-1-deoxy-D-ribulose 5-phosphate + H+ -> C-(3-Indolyl)-glycerol 3-phosphate + CO2 + H2O  (cytosol)
   Genes: 1116121.3.1579_9_6.peg

8. tryptophan synthase (indoleglycerol phosphate) (TRPS1), EC 4.2.1.20
   C-(3-Indolyl)-glycerol 3-phosphate + L-serine -> Glyceraldehyde 3-phosphate + H2O + L-tryptophan  (cytosol)
   Genes: 1116121.3.1577_10.peg or 1116121.3.1578_11.peg

9. (1S,2R)-1-C-(indol-3-yl)glycerol 3-phosphate (TRPS3r), EC 4.2.1.20
   C-(3-Indolyl)-glycerol 3-phosphate <-> Glyceraldehyde 3-phosphate + Indole  (cytosol)
   Genes: (EC2722950_RS08125 and EC2722950_RS08120) or EC2722950_RS03290

10. tryptophan synthase (indole) (TRPS2), EC 4.2.1.122, 4.2.1.20
   Indole + L-serine -> H2O + L-tryptophan  (cytosol)
   Genes: (EC2722950_RS08125 and EC2722950_RS08120) or EC2722950_RS03290

11. L-Tryptophan Decarboxy-Lyase (LTDCL), EC 4.1.1.28
   H+ + L-tryptophan -> CO2 + Tryptamine  (cytosol)
   Genes: EC2722950_RS22710 or WP_001005586.1

12. Tryptophan 2-monooxygenase (L_TRPCOO), EC 1.13.12.3
   O2 + L-tryptophan -> CO2 + H2O + Indole-3-acetamide  (cytosol)

13. Tryptophanase (L-tryptophan) irreversible (TRPAS2i)
   H2O + L-tryptophan -> Indole + Ammonium + Pyruvate  (cytosol)

14. anthranilate synthase 2 (ANS2), EC 4.1.3.27
   chorismate + Ammonium -> anthranilate + H2O + H+ + Pyruvate  (cytosol)
   Genes: (EC2722950_RS08140 and EC2722950_RS08135) or (WP_001412663.1 or EC2722950_RS03115)

15. 5-(2-Formylethyl)-4,6-dihydroxypicolinate: NADP+ Oxidoreductase (FEDHPNTOR)
   5-(beta-Formylethyl)-4,6-dihydroxypicolinate + H2O + NADP+ <-> 5-(beta-Carboxyethyl)-4,6-dihydroxypicolinate + 2 H+ + NADPH  (cytosol)
   Genes: EC2722950_RS19960 or WP_000799956.1

16. 5-(2-Formylethyl)-4,6-dihydroxypicolinate: NAD+ Oxidoreductase (FEDHPOR)
   5-(beta-Formylethyl)-4,6-dihydroxypicolinate + H2O + NAD+ <-> 5-(beta-Carboxyethyl)-4,6-dihydroxypicolinate + 2 H+ + NADH  (cytosol)
   Genes: WP_000799956.1 or EC2722950_RS19960

17. Catalase (HMR_4227), EC 1.11.1.6
   2 3-hydroxyanthranilate + 4 O2 -> Cinnavalininate + 2 Hydrogen peroxide + 4 H+ + 2 superoxide  (cytosol)
   Genes: EC2722950_RS22640 or EC2722950_RS10490

18. Picolinic Acid Decarboxylase (PCLAD), EC 4.1.1.45
   cis,cis-2-amino-3-(3-oxoprop-1-enyl)but-2-enedioate + H+ -> 2-aminomuconate 6-semialdehyde(1-) + CO2  (cytosol)
   Genes: WP_001397934.1